One subsystem of output (mishakula-group/BioEMMA_article), a genome-scale metabolic model of an organism or community that the file does not name: 29 reactions and 28 genes.

1. (S)-malate:NAD+ oxidoreductase, EC 1.1.1.37
   NAD + L-Malate <=> H+ + NADH + Oxaloacetate  (cytosol)
   Genes: BJKHBEAE_03442
   KEGG R00342; MetaNetX MNXR101439

2. acetyl-CoA:oxaloacetate C-acetyltransferase (thioester-hydrolysing), EC 2.3.3.3, 2.3.3.16, 2.3.3.1
   H2O + Acetyl-CoA + Oxaloacetate => H+ + CoA + Citrate  (cytosol)
   Genes: BJKHBEAE_03347 or BJKHBEAE_03647
   KEGG R00351; MetaNetX MNXR96920

3. citrate hydroxymutase, EC 4.2.1.3
   Citrate <=> Isocitrate  (cytosol)
   Genes: BJKHBEAE_00632 or BJKHBEAE_01609 or BJKHBEAE_02924 or BJKHBEAE_03348
   KEGG R01324; MetaNetX MNXR95384

4. Isocitrate:NADP+ oxidoreductase (decarboxylating), EC 1.1.1.42
   NADP + Isocitrate => CO2 + NADPH + 2-Oxoglutarate  (cytosol)
   Genes: BJKHBEAE_01409
   KEGG R00267; MetaNetX MNXR100781

5. 2-Oxoglutarate carboxy-lyase, EC 4.1.1.71
   H+ + 2-Oxoglutarate => CO2 + 4-Oxobutanoate  (cytosol)
   Genes: BJKHBEAE_01041
   KEGG R00272; MetaNetX MNXR102243

6. Succinate-semialdehyde:NADP+ oxidoreductase, EC 1.2.1.79
   H2O + NADP + 4-Oxobutanoate => 2 H+ + NADPH + Succinate  (cytosol)
   Genes: BJKHBEAE_00715 or BJKHBEAE_02900 or BJKHBEAE_02964 or BJKHBEAE_03328 or BJKHBEAE_03393 or BJKHBEAE_03969 or BJKHBEAE_04001 or BJKHBEAE_04169
   KEGG R00714; MetaNetX MNXR104541

7. fumarate reductase complex (i.e. FRD, involved in anaerobic respiration, repressed in aerobic respiration), EC 1.3.5.1
   Succinate + Ubiquinone-8 => Fumarate + Ubiquinol-8  (cytosol)
   Genes: (BJKHBEAE_01130 or BJKHBEAE_01844 or BJKHBEAE_01845 or BJKHBEAE_03643) and BJKHBEAE_01842 and BJKHBEAE_01843

8. (S)-malate hydro-lyase (fumarate-forming), EC 4.2.1.2
   L-Malate <=> H2O + Fumarate  (cytosol)
   Genes: BJKHBEAE_00381 or BJKHBEAE_00382 or BJKHBEAE_01810 or BJKHBEAE_01828 or BJKHBEAE_02390
   KEGG R01082; MetaNetX MNXR99705

9. fumarate reductase, EC 1.3.5.1
   Fumarate + Menaquinol 8 => Succinate + Menaquinone 8  (cytosol)
   Genes: (BJKHBEAE_01130 or BJKHBEAE_01844 or BJKHBEAE_01845 or BJKHBEAE_03643) and BJKHBEAE_01842 and BJKHBEAE_01843

10. Succinic dehydrogenase, EC 1.3.5.1
   Succinate + Ubiquinone-6 => Fumarate + Ubiquinol-6  (cytosol)
   Genes: (BJKHBEAE_01130 or BJKHBEAE_01844 or BJKHBEAE_01845 or BJKHBEAE_03643) and BJKHBEAE_01842 and BJKHBEAE_01843

11. fumarate reductase, EC 1.3.5.1
   Fumarate + 2-Demethylmenaquinol 8 => Succinate + 2-Demethylmenaquinone 8  (cytosol)
   Genes: (BJKHBEAE_01130 or BJKHBEAE_01844 or BJKHBEAE_01845 or BJKHBEAE_03643) and BJKHBEAE_01842 and BJKHBEAE_01843

12. succinate dehydrogenase (menaquinol 7:0 proton), EC 1.3.5.1
   Fumarate [cytosol] + mql7 [extracellular space] <=> Succinate [cytosol] + Menaquinone 7 [extracellular space]
   Genes: (BJKHBEAE_01130 or BJKHBEAE_01844 or BJKHBEAE_01845 or BJKHBEAE_03643) and BJKHBEAE_01842 and BJKHBEAE_01843

13. fumarate reductase, EC 1.3.5.1
   Fumarate + Menaquinol6 => Succinate + Menaquinone6  (cytosol)
   Genes: (BJKHBEAE_01130 or BJKHBEAE_01844 or BJKHBEAE_01845 or BJKHBEAE_03643) and BJKHBEAE_01842 and BJKHBEAE_01843

14. succinate dehydrogenase (methylmenaquinol 7: 0proton), EC 1.3.5.1
   Fumarate [cytosol] + methymenaquinol 7 [extracellular space] => Succinate [cytosol] + methylmenaquinone 7 [extracellular space]
   Genes: (BJKHBEAE_01130 or BJKHBEAE_01844 or BJKHBEAE_01845 or BJKHBEAE_03643) and BJKHBEAE_01842 and BJKHBEAE_01843

15. menaquinone biosynthesis protein-related, EC 2.2.1.9
   H+ + 2-Oxoglutarate + Isochorismate => CO2 + Pyruvate + SHCHC  (cytosol)
   Genes: BJKHBEAE_01041

16. Isocitrate:NADP+ oxidoreductase (decarboxylating), EC 1.1.1.42
   NADP + Isocitrate <=> H+ + NADPH + Oxalosuccinate  (cytosol)
   Genes: BJKHBEAE_01409
   KEGG R01899; MetaNetX MNXR105340

17. oxalosuccinate carboxy-lyase (2-oxoglutarate-forming), EC 1.1.1.42
   H+ + Oxalosuccinate => CO2 + 2-Oxoglutarate  (cytosol)
   Genes: BJKHBEAE_01409
   KEGG R00268; MetaNetX MNXR105305

18. Isocitrate:NADP+ oxidoreductase, EC 1.1.1.42
   NADP + D-threo-Isocitric acid <=> H+ + NADPH + Oxalosuccinate  (cytosol)
   Genes: BJKHBEAE_01409

19. Isocitrate:NADP+ oxidoreductase, EC 1.1.1.42
   NADP + D-erythro-Isocitric acid <=> H+ + NADPH + Oxalosuccinate  (cytosol)
   Genes: BJKHBEAE_01409

20. isocitrate hydro-lyase (cis-aconitate-forming), EC 4.2.1.3
   Isocitrate <=> H2O + cis-Aconitate  (cytosol)
   Genes: BJKHBEAE_00632 or BJKHBEAE_01609 or BJKHBEAE_02924 or BJKHBEAE_03348
   KEGG R01900; MetaNetX MNXR95387

21. citrate hydro-lyase (cis-aconitate-forming), EC 4.2.1.3
   Citrate <=> H2O + cis-Aconitate  (cytosol)
   Genes: BJKHBEAE_00632 or BJKHBEAE_01609 or BJKHBEAE_02924 or BJKHBEAE_03348
   KEGG R01325; MetaNetX MNXR95386

22. isocitrate hydro-lyase (cis-aconitate-forming), EC 4.2.1.3
   D-threo-Isocitric acid <=> H2O + cis-Aconitate  (cytosol)
   Genes: BJKHBEAE_00632 or BJKHBEAE_01609 or BJKHBEAE_02924 or BJKHBEAE_03348

23. isocitrate hydro-lyase (cis-aconitate-forming), EC 4.2.1.3
   D-erythro-Isocitric acid <=> H2O + cis-Aconitate  (cytosol)
   Genes: BJKHBEAE_00632 or BJKHBEAE_01609 or BJKHBEAE_02924 or BJKHBEAE_03348

24. citrate hydroxymutase, EC 4.2.1.3
   Citrate <=> D-threo-Isocitric acid  (cytosol)
   Genes: BJKHBEAE_00632 or BJKHBEAE_01609 or BJKHBEAE_02924 or BJKHBEAE_03348

25. Isocitrate:NADP+ oxidoreductase (decarboxylating), EC 1.1.1.42
   NADP + D-threo-Isocitric acid => CO2 + NADPH + 2-Oxoglutarate  (cytosol)
   Genes: BJKHBEAE_01409

26. citrate hydroxymutase, EC 4.2.1.3
   Citrate <=> D-erythro-Isocitric acid  (cytosol)
   Genes: BJKHBEAE_00632 or BJKHBEAE_01609 or BJKHBEAE_02924 or BJKHBEAE_03348

27. Isocitrate:NADP+ oxidoreductase (decarboxylating), EC 1.1.1.42
   NADP + D-erythro-Isocitric acid => CO2 + NADPH + 2-Oxoglutarate  (cytosol)
   Genes: BJKHBEAE_01409

28. alpha-ketoglutarate decarboxylase, EC 4.1.1.71
   CO2 + Succinatesemialdehyde-thiamindiphosphateanion => H+ + TPP + 2-Oxoglutarate  (cytosol)
   Genes: BJKHBEAE_01041

29. 3-(3,5-Diiodo-4-hydroxyphenyl)lactate:NAD+ oxidoreductase, EC 1.1.1.37
   NAD + 3-(3,5-Diiodo-4-hydroxyphenyl)lactate <=> H+ + NADH + 3,5-Diiodo-4-hydroxyphenylpyruvate  (cytosol)
   Genes: BJKHBEAE_03442
   KEGG R03431; MetaNetX MNXR108165

Genes: BJKHBEAE_01409, BJKHBEAE_01041, BJKHBEAE_03442, BJKHBEAE_03347, BJKHBEAE_03647, BJKHBEAE_00715, BJKHBEAE_02900, BJKHBEAE_02964, BJKHBEAE_03328, BJKHBEAE_03393, BJKHBEAE_03969, BJKHBEAE_04001, BJKHBEAE_04169, BJKHBEAE_00381, BJKHBEAE_00382, BJKHBEAE_01810, BJKHBEAE_01828, BJKHBEAE_02390, BJKHBEAE_00632, BJKHBEAE_01609, BJKHBEAE_02924, BJKHBEAE_03348, BJKHBEAE_01130, BJKHBEAE_01844, BJKHBEAE_01845, BJKHBEAE_03643, BJKHBEAE_01842, BJKHBEAE_01843

Subsystem: TCA cycle IV (2-oxoglutarate decarboxylase)